A KEGG organism pathway
Organism: Paenibacillus beijingensis (Prokaryotes > Bacteria > Bacilli > Paenibacillus)
The steps and any description are KEGG's general ones. This genome's genes are matched to them by orthology.

## Reactions
* 2-Hydroxymuconate <=> gamma-Oxalocrotonate (R03966, EC 5.3.2.6). Catalysed by 4-oxalocrotonate tautomerase: VN24_16110.
* 4-Hydroxy-2-oxopentanoate => Pyruvate + Acetaldehyde. Acetaldehyde + Pyruvate <=> 4-Hydroxy-2-oxopentanoate (R00750, EC 4.1.3.39). Catalysed by 4-hydroxy 2-oxovalerate aldolase: VN24_02345, VN24_03460.
* Acetaldehyde => Acetyl-CoA. Acetaldehyde + CoA + NAD+ <=> Acetyl-CoA + NADH + H+ (R00228, EC 1.2.1.10). Catalysed by acetaldehyde dehydrogenase / alcohol dehydrogenase: VN24_13490.
* 2-Hydroxy-5-methyl-cis,cis-muconate <=> 2-Oxo-5-methyl-cis-muconate (R05389, EC 5.3.2.6). Catalysed by 4-oxalocrotonate tautomerase: VN24_16110.
* p-Cumate => cis-2,3-Dihydroxy-2,3-dihydro-p-cumate. p-Cumate + Oxygen + NADH + H+ <=> cis-2,3-Dihydroxy-2,3-dihydro-p-cumate + NAD+ (R05247, EC 1.14.12.25). Catalysed by p-cumate 2,3-dioxygenase subunit alpha: VN24_05640; p-cumate 2,3-dioxygenase subunit beta: VN24_05635.
* Phthalate => cis-4,5-Dihydroxycyclohexa-1(6),2-diene-1,2-dicarboxylate. Phthalate + Oxygen + NADH + H+ <=> cis-4,5-Dihydroxycyclohexa-1(6),2-diene-1,2-dicarboxylate + NAD+ (R03630, EC 1.14.12.7). Catalysed by phthalate 4,5-dioxygenase: VN24_18685.
* 2-Carboxy-2,5-dihydro-5-oxofuran-2-acetate => 2-Oxo-2,3-dihydrofuran-5-acetate. 2-Carboxy-2,5-dihydro-5-oxofuran-2-acetate <=> 2-Oxo-2,3-dihydrofuran-5-acetate + CO2 (R03470, EC 4.1.1.44). Catalysed by 4-carboxymuconolactone decarboxylase: VN24_02540, VN24_09060.
* Phenol => 4-Hydroxybenzoate. 4-Hydroxybenzoate <=> Phenol + CO2 (R01238, EC 4.1.1.61). Catalysed by flavin prenyltransferase: VN24_24735.
* 4-Hydroxyphenylacetate => 3,4-Dihydroxyphenylacetate. 4-Hydroxyphenylacetate + Oxygen + NADH + H+ <=> 3,4-Dihydroxyphenylacetate + NAD+ + H2O (R02698, EC 1.14.14.9). Catalysed by 4-hydroxyphenylacetate 3-monooxygenase: VN24_08080, VN24_09465, VN24_09470, VN24_23030, VN24_23040.
* 1-Hydroxymethylnaphthalene => 1-Naphthaldehyde. 1-Hydroxymethylnaphthalene + NAD+ <=> 1-Naphthaldehyde + NADH + H+ (R06917, EC 1.1.1.1). Catalysed by acetaldehyde dehydrogenase / alcohol dehydrogenase: VN24_13490; alcohol dehydrogenase, propanol-preferring: VN24_01220.
* (2-Naphthyl)methanol => 2-Naphthaldehyde. (2-Naphthyl)methanol + NAD+ <=> 2-Naphthaldehyde + NADH + H+ (R06927, EC 1.1.1.1). Catalysed by acetaldehyde dehydrogenase / alcohol dehydrogenase: VN24_13490; alcohol dehydrogenase, propanol-preferring: VN24_01220.

Name of this pathway: Degradation of aromatic compounds - Paenibacillus beijingensis
KEGG pathway pbj01220
Class: Pathway map
